Cardiolipin Biosynthesis CL(20:2(11Z,14Z)/18:4(6Z,9Z,12Z,15Z)/18:4(6Z,9Z,12Z,15Z)/20:2(11Z,14Z)) (SMP0706724)

Organism: Rattus norvegicus
Category: Metabolite Pathway / Metabolic

Description
Cardiolipin (CL) is an important component of the inner mitochondrial membrane where it constitutes about 20% of the total lipid composition. It is essential for the optimal function of numerous enzymes that are involved in mitochondrial energy metabolism (Wikipedia). Cardiolipin biosynthesis occurs mainly in the mitochondria, but there also exists an alternative synthesis route for CDP-diacylglycerol that takes place in the endoplasmic reticulum. This second route may supplement this pathway. All membrane-localized enzymes are coloured dark green in the image. First, dihydroxyacetone phosphate (or glycerone phosphate) from glycolysis is used by the cytosolic enzyme glycerol-3-phosphate dehydrogenase [NAD(+)] to synthesize sn-glycerol 3-phosphate. Second, the mitochondrial outer membrane enzyme glycerol-3-phosphate acyltransferase esterifies an acyl-group to the sn-1 position of sn-glycerol 3-phosphate to form 1-acyl-sn-glycerol 3-phosphate (lysophosphatidic acid or LPA). Third, the enzyme 1-acyl-sn-glycerol-3-phosphate acyltransferase converts LPA into phosphatidic acid (PA or 1,2-diacyl-sn-glycerol 3-phosphate) by esterifying an acyl-group to the sn-2 position of the glycerol backbone. PA is then transferred to the inner mitochondrial membrane to continue cardiolipin synthesis. Fourth, magnesium-dependent phosphatidate cytidylyltransferase catalyzes the conversion of PA into CDP-diacylglycerol. Fifth, CDP-diacylglycerol--glycerol-3-phosphate 3-phosphatidyltransferase synthesizes phosphatidylglycerophosphate (PGP). Sixth, phosphatidylglycerophosphatase and protein-tyrosine phosphatase dephosphorylates PGP to form phosphatidylglycerol (PG). Last, cardiolipin synthase catalyzes the synthesis of cardiolipin by transferring a phosphatidyl group from a second CDP-diacylglycerol to PG. It requires a divalent metal cation cofactor.

References
PMID 15057822, PMID 22673903, PMID 15489334, PMID 15632090